Metabolite Repair in an organism or community that the file does not name
Subsystem of SRR9275276.asm1 (Gibbons-Lab/2021_microbiome_course_data), a genome-scale metabolic model of an organism or community that the file does not name. It holds 8 reactions and 2 genes.
The model file names no subsystems; reactions are grouped by the subsystem or pathway that their identifiers have in BiGG, VMH, KEGG or MetaCyc, so a group may be only a fragment of its pathway.

1. NADH hydratase
   H2O + NADH => (R)-NADHX  (cytosol)
   Genes: k141_56_209 (can also be spontaneous)

2. NADHX epimerase
   Adenosine 5'-(3-{5-[(2S)-5-carbamoyl-2-hydroxy-3,4-dihydropyridin-1-yl]-5-deoxy-?-D-ribofuranosyl} dihydrogen diphosphate) <=> (R)-NADHX  (cytosol)
   Genes: k141_56_173

3. NADH hydratase
   H2O + NADH => Adenosine 5'-(3-{5-[(2S)-5-carbamoyl-2-hydroxy-3,4-dihydropyridin-1-yl]-5-deoxy-?-D-ribofuranosyl} dihydrogen diphosphate)  (cytosol)
   Genes: k141_56_209 (can also be spontaneous)

4. NADHX dehydratase
   ADP + Adenosine 5'-(3-{5-[(2S)-5-carbamoyl-2-hydroxy-3,4-dihydropyridin-1-yl]-5-deoxy-?-D-ribofuranosyl} dihydrogen diphosphate) => AMP + H+ + NADH + Phosphate  (cytosol)
   Genes: k141_56_173

5. NADPH hydratase
   H2O + NADPH => (R)-NADPHX  (cytosol)
   Genes: k141_56_209 (can also be spontaneous)

6. NADPHX epimerase
   (R)-NADPHX <=> (S)-NADPHX  (cytosol)
   Genes: k141_56_173

7. NADPHX dehydratase
   ADP + (S)-NADPHX => AMP + H+ + NADPH + Phosphate  (cytosol)
   Genes: k141_56_173

8. NADPH hydratase
   H2O + NADPH => (S)-NADPHX  (cytosol)
   Genes: k141_56_209 (can also be spontaneous)